Path2Models BMID000000141120: Biosynthesis of siderophore group nonribosomal peptides
Organism: Roseobacter litoralis (strain ATCC 49566 / DSM 6996 / JCM 21268 / NBRC 15278 / OCh 149)
3 reactions and 4 genes.
The model assigns no subsystems; reactions are grouped by the KEGG pathway of their KEGG reaction, so a group may be only a fragment of its pathway. Arrows are two-way because the pipeline did not curate directions.

- H(+) + NADH(2-) + 2,3-dihydroxybenzoate <=> 2,3-dihydroxy-2,3-dihydrobenzoate + NAD(+) in the intracellular. 2,3-dihydro-2,3-dihydroxybenzoate:NAD+ oxidoreductase (EC 1.3.1.28), no gene assigned.
- H2O + isochorismate(2-) <=> 2,3-dihydroxy-2,3-dihydrobenzoate + pyruvate in the intracellular. Isochorismate pyruvate-hydrolase (EC 3.3.2.1), encoded by MetaCyc_GJEH_2087_MONOMER or MetaCyc_GJEH_3186_MONOMER or MetaCyc_GJEH_3976_MONOMER or MetaCyc_GJEH_3978_MONOMER.
- chorismate(2-) <=> isochorismate(2-) in the intracellular. chorismate hydroxymutase (EC 5.4.4.2, 5.4.99.6), no gene assigned.

Genes: MetaCyc_GJEH_2087_MONOMER, MetaCyc_GJEH_3186_MONOMER, MetaCyc_GJEH_3976_MONOMER, MetaCyc_GJEH_3978_MONOMER